One subsystem of AGORA 1.03 Eggerthella sp. 1_3_56FAA, a genome-scale metabolic model of Eggerthella sp. 1_3_56FAA: 3 reactions and 3 genes.

1. carbamate hydro-lyase
   Carbamate + 2 proton <-> carbon dioxide + Ammonium  (cytosol)

2. Respiratory nitrate reductase, periplasmic (Menaquinol)
   Menaquinol 8 [cytosol] + Nitrate [extracellular space] -> Water [extracellular space] + Menaquinone 8 [cytosol] + Nitrite [extracellular space]
   Genes: HMPREF1023_02806 and HMPREF1023_02807 and HMPREF1023_02810

3. Ammonia-forming cytochrome c nitrite reductase, periplasmic (Menaquinol)
   2 proton [extracellular space] + 3 Menaquinol 8 [cytosol] + Nitrite [extracellular space] -> 2 Water [extracellular space] + 3 Menaquinone 8 [cytosol] + Ammonium [extracellular space]

Subsystem: Nitrogen metabolism